SLIME reaction in Saccharomyces cerevisiae S288C (part 1 of 2)
Subsystem of Model Exported from COBRA Toolbox (hongzhonglu/yeast_GEM_multi_omics_analysis), a genome-scale metabolic model of Saccharomyces cerevisiae S288C. It holds 188 reactions.

- inositol-P-ceramide B' (C24) → 0.910264 inositol-P-ceramide backbone + 0.284483 C18:0 chain + 0.368644 C24:0 chain in the cytoplasm. inositol-P-ceramide B' (C24) [Golgi] SLIME rxn, no gene assigned. pseudo-reaction part of the SLIMEr formalism (PR #112); units in mg/gDWh
- 0.00808584 C16:0 chain + 0.0237302 C16:1 chain + 0.00226632 C18:0 chain + 0.00870664 C18:1 chain → lipid chain in the cytoplasm. lipid chain pseudoreaction, no gene assigned. pseudo-reaction part of the SLIMEr formalism (PR #112); units in mg/gDWh
- inositol-P-ceramide B' (C26) → 0.938317 inositol-P-ceramide backbone + 0.284483 C18:0 chain + 0.396698 C26:0 chain in the cytoplasm. inositol-P-ceramide B' (C26) [Golgi] SLIME rxn, no gene assigned. pseudo-reaction part of the SLIMEr formalism (PR #112); units in mg/gDWh
- inositol-P-ceramide C (C24) → 0.926263 inositol-P-ceramide backbone + 0.284483 C18:0 chain + 0.368644 C24:0 chain in the cytoplasm. inositol-P-ceramide C (C24) [Golgi] SLIME rxn, no gene assigned. pseudo-reaction part of the SLIMEr formalism (PR #112); units in mg/gDWh
- inositol-P-ceramide C (C26) → 0.954317 inositol-P-ceramide backbone + 0.284483 C18:0 chain + 0.396698 C26:0 chain in the cytoplasm. inositol-P-ceramide C (C26) [Golgi] SLIME rxn, no gene assigned. pseudo-reaction part of the SLIMEr formalism (PR #112); units in mg/gDWh
- inositol-P-ceramide A (C24) → 0.894264 inositol-P-ceramide backbone + 0.284483 C18:0 chain + 0.368644 C24:0 chain in the cytoplasm. inositol-P-ceramide A (C24) [Golgi] SLIME rxn, no gene assigned. pseudo-reaction part of the SLIMEr formalism (PR #112); units in mg/gDWh
- inositol-P-ceramide A (C26) → 0.922318 inositol-P-ceramide backbone + 0.284483 C18:0 chain + 0.396698 C26:0 chain in the cytoplasm. inositol-P-ceramide A (C26) [Golgi] SLIME rxn, no gene assigned. pseudo-reaction part of the SLIMEr formalism (PR #112); units in mg/gDWh
- inositol-P-ceramide B (C24) → 0.910264 inositol-P-ceramide backbone + 0.284483 C18:0 chain + 0.368644 C24:0 chain in the cytoplasm. inositol-P-ceramide B (C24) [Golgi] SLIME rxn, no gene assigned. pseudo-reaction part of the SLIMEr formalism (PR #112); units in mg/gDWh
- inositol-P-ceramide B (C26) → 0.938317 inositol-P-ceramide backbone + 0.284483 C18:0 chain + 0.396698 C26:0 chain in the cytoplasm. inositol-P-ceramide B (C26) [Golgi] SLIME rxn, no gene assigned. pseudo-reaction part of the SLIMEr formalism (PR #112); units in mg/gDWh
- inositol-P-ceramide D (C24) → 0.942262 inositol-P-ceramide backbone + 0.284483 C18:0 chain + 0.368644 C24:0 chain in the cytoplasm. inositol-P-ceramide D (C24) [Golgi] SLIME rxn, no gene assigned. pseudo-reaction part of the SLIMEr formalism (PR #112); units in mg/gDWh
- inositol-P-ceramide D (C26) → 0.970316 inositol-P-ceramide backbone + 0.284483 C18:0 chain + 0.396698 C26:0 chain in the cytoplasm. inositol-P-ceramide D (C26) [Golgi] SLIME rxn, no gene assigned. pseudo-reaction part of the SLIMEr formalism (PR #112); units in mg/gDWh
- inositol phosphomannosylinositol phosphoceramide A (C24) → 1.29853 inositol phosphomannosylinositol phosphoceramide backbone + 0.284483 C18:0 chain + 0.368644 C24:0 chain in the cytoplasm. inositol phosphomannosylinositol phosphoceramide A (C24) [Golgi] SLIME rxn, no gene assigned. pseudo-reaction part of the SLIMEr formalism (PR #112); units in mg/gDWh
- inositol phosphomannosylinositol phosphoceramide A (C26) → 1.32658 inositol phosphomannosylinositol phosphoceramide backbone + 0.284483 C18:0 chain + 0.396698 C26:0 chain in the cytoplasm. inositol phosphomannosylinositol phosphoceramide A (C26) [Golgi] SLIME rxn, no gene assigned. pseudo-reaction part of the SLIMEr formalism (PR #112); units in mg/gDWh
- inositol phosphomannosylinositol phosphoceramide B' (C24) → 1.31453 inositol phosphomannosylinositol phosphoceramide backbone + 0.284483 C18:0 chain + 0.368644 C24:0 chain in the cytoplasm. inositol phosphomannosylinositol phosphoceramide B' (C24) [Golgi] SLIME rxn, no gene assigned. pseudo-reaction part of the SLIMEr formalism (PR #112); units in mg/gDWh
- inositol phosphomannosylinositol phosphoceramide B' (C26) → 1.34258 inositol phosphomannosylinositol phosphoceramide backbone + 0.284483 C18:0 chain + 0.396698 C26:0 chain in the cytoplasm. inositol phosphomannosylinositol phosphoceramide B' (C26) [Golgi] SLIME rxn, no gene assigned. pseudo-reaction part of the SLIMEr formalism (PR #112); units in mg/gDWh
- inositol phosphomannosylinositol phosphoceramide B (C24) → 1.31453 inositol phosphomannosylinositol phosphoceramide backbone + 0.284483 C18:0 chain + 0.368644 C24:0 chain in the cytoplasm. inositol phosphomannosylinositol phosphoceramide B (C24) [Golgi] SLIME rxn, no gene assigned. pseudo-reaction part of the SLIMEr formalism (PR #112); units in mg/gDWh
- inositol phosphomannosylinositol phosphoceramide B (C26) → 1.34258 inositol phosphomannosylinositol phosphoceramide backbone + 0.284483 C18:0 chain + 0.396698 C26:0 chain in the cytoplasm. inositol phosphomannosylinositol phosphoceramide B (C26) [Golgi] SLIME rxn, no gene assigned. pseudo-reaction part of the SLIMEr formalism (PR #112); units in mg/gDWh
- inositol phosphomannosylinositol phosphoceramide C (C24) → 1.33053 inositol phosphomannosylinositol phosphoceramide backbone + 0.284483 C18:0 chain + 0.368644 C24:0 chain in the cytoplasm. inositol phosphomannosylinositol phosphoceramide C (C24) [Golgi] SLIME rxn, no gene assigned. pseudo-reaction part of the SLIMEr formalism (PR #112); units in mg/gDWh
- inositol phosphomannosylinositol phosphoceramide C (C26) → 1.35858 inositol phosphomannosylinositol phosphoceramide backbone + 0.284483 C18:0 chain + 0.396698 C26:0 chain in the cytoplasm. inositol phosphomannosylinositol phosphoceramide C (C26) [Golgi] SLIME rxn, no gene assigned. pseudo-reaction part of the SLIMEr formalism (PR #112); units in mg/gDWh
- inositol phosphomannosylinositol phosphoceramide D (C24) → 1.34653 inositol phosphomannosylinositol phosphoceramide backbone + 0.284483 C18:0 chain + 0.368644 C24:0 chain in the cytoplasm. inositol phosphomannosylinositol phosphoceramide D (C24) [Golgi] SLIME rxn, no gene assigned. pseudo-reaction part of the SLIMEr formalism (PR #112); units in mg/gDWh
- inositol phosphomannosylinositol phosphoceramide D (C26) → 1.37458 inositol phosphomannosylinositol phosphoceramide backbone + 0.284483 C18:0 chain + 0.396698 C26:0 chain in the cytoplasm. inositol phosphomannosylinositol phosphoceramide D (C26) [Golgi] SLIME rxn, no gene assigned. pseudo-reaction part of the SLIMEr formalism (PR #112); units in mg/gDWh
- mannosylinositol phosphorylceramide B' (C24) → 1.07241 mannosylinositol phosphorylceramide backbone + 0.284483 C18:0 chain + 0.368644 C24:0 chain in the cytoplasm. mannosylinositol phosphorylceramide B' (C24) [Golgi] SLIME rxn, no gene assigned. pseudo-reaction part of the SLIMEr formalism (PR #112); units in mg/gDWh
- mannosylinositol phosphorylceramide B' (C26) → 1.10046 mannosylinositol phosphorylceramide backbone + 0.284483 C18:0 chain + 0.396698 C26:0 chain in the cytoplasm. mannosylinositol phosphorylceramide B' (C26) [Golgi] SLIME rxn, no gene assigned. pseudo-reaction part of the SLIMEr formalism (PR #112); units in mg/gDWh
- mannosylinositol phosphorylceramide C (C24) → 1.08841 mannosylinositol phosphorylceramide backbone + 0.284483 C18:0 chain + 0.368644 C24:0 chain in the cytoplasm. mannosylinositol phosphorylceramide C (C24) [Golgi] SLIME rxn, no gene assigned. pseudo-reaction part of the SLIMEr formalism (PR #112); units in mg/gDWh
- mannosylinositol phosphorylceramide C (C26) → 1.11646 mannosylinositol phosphorylceramide backbone + 0.284483 C18:0 chain + 0.396698 C26:0 chain in the cytoplasm. mannosylinositol phosphorylceramide C (C26) [Golgi] SLIME rxn, no gene assigned. pseudo-reaction part of the SLIMEr formalism (PR #112); units in mg/gDWh
- mannosylinositol phosphorylceramide A (C24) → 1.05641 mannosylinositol phosphorylceramide backbone + 0.284483 C18:0 chain + 0.368644 C24:0 chain in the cytoplasm. mannosylinositol phosphorylceramide A (C24) [Golgi] SLIME rxn, no gene assigned. pseudo-reaction part of the SLIMEr formalism (PR #112); units in mg/gDWh
- mannosylinositol phosphorylceramide A (C26) → 1.08446 mannosylinositol phosphorylceramide backbone + 0.284483 C18:0 chain + 0.396698 C26:0 chain in the cytoplasm. mannosylinositol phosphorylceramide A (C26) [Golgi] SLIME rxn, no gene assigned. pseudo-reaction part of the SLIMEr formalism (PR #112); units in mg/gDWh
- mannosylinositol phosphorylceramide B (C24) → 1.07241 mannosylinositol phosphorylceramide backbone + 0.284483 C18:0 chain + 0.368644 C24:0 chain in the cytoplasm. mannosylinositol phosphorylceramide B (C24) [Golgi] SLIME rxn, no gene assigned. pseudo-reaction part of the SLIMEr formalism (PR #112); units in mg/gDWh
- mannosylinositol phosphorylceramide B (C26) → 1.10046 mannosylinositol phosphorylceramide backbone + 0.284483 C18:0 chain + 0.396698 C26:0 chain in the cytoplasm. mannosylinositol phosphorylceramide B (C26) [Golgi] SLIME rxn, no gene assigned. pseudo-reaction part of the SLIMEr formalism (PR #112); units in mg/gDWh
- mannosylinositol phosphorylceramide D (C24) → 1.1044 mannosylinositol phosphorylceramide backbone + 0.284483 C18:0 chain + 0.368644 C24:0 chain in the cytoplasm. mannosylinositol phosphorylceramide D (C24) [Golgi] SLIME rxn, no gene assigned. pseudo-reaction part of the SLIMEr formalism (PR #112); units in mg/gDWh
- mannosylinositol phosphorylceramide D (C26) → 1.13246 mannosylinositol phosphorylceramide backbone + 0.284483 C18:0 chain + 0.396698 C26:0 chain in the cytoplasm. mannosylinositol phosphorylceramide D (C26) [Golgi] SLIME rxn, no gene assigned. pseudo-reaction part of the SLIMEr formalism (PR #112); units in mg/gDWh
- 1-phosphatidyl-1D-myo-inositol (1-16:0, 2-16:1) → 0.809028 1-phosphatidyl-1D-myo-inositol backbone + 0.256429 C16:0 chain + 0.254413 C16:1 chain in the cytoplasm. 1-phosphatidyl-1D-myo-inositol (1-16:0, 2-16:1) [cytoplasm] SLIME rxn, no gene assigned. pseudo-reaction part of the SLIMEr formalism (PR #112); units in mg/gDWh
- 0.0069103 1-phosphatidyl-1D-myo-inositol backbone + 0.0265829 ergosterol + 0.0068058 ergosterol ester backbone + 0.0014801 fatty acid backbone + 0.0059508 phosphatidyl-L-serine backbone + 0.025783 phosphatidylcholine backbone + 0.0069293 phosphatidylethanolamine backbone + 0.0068571 triglyceride backbone → lipid backbone in the cytoplasm. lipid backbone pseudoreaction, no gene assigned. pseudo-reaction part of the SLIMEr formalism (PR #112); units in mg/gDWh
- 1-phosphatidyl-1D-myo-inositol (1-16:1, 2-16:1) → 0.807012 1-phosphatidyl-1D-myo-inositol backbone + 0.508826 C16:1 chain in the cytoplasm. 1-phosphatidyl-1D-myo-inositol (1-16:1, 2-16:1) [cytoplasm] SLIME rxn, no gene assigned. pseudo-reaction part of the SLIMEr formalism (PR #112); units in mg/gDWh
- 1-phosphatidyl-1D-myo-inositol (1-18:0, 2-16:1) → 0.837082 1-phosphatidyl-1D-myo-inositol backbone + 0.254413 C16:1 chain + 0.284483 C18:0 chain in the cytoplasm. 1-phosphatidyl-1D-myo-inositol (1-18:0, 2-16:1) [cytoplasm] SLIME rxn, no gene assigned. pseudo-reaction part of the SLIMEr formalism (PR #112); units in mg/gDWh
- 1-phosphatidyl-1D-myo-inositol (1-18:1, 2-16:1) → 0.835066 1-phosphatidyl-1D-myo-inositol backbone + 0.254413 C16:1 chain + 0.282467 C18:1 chain in the cytoplasm. 1-phosphatidyl-1D-myo-inositol (1-18:1, 2-16:1) [cytoplasm] SLIME rxn, no gene assigned. pseudo-reaction part of the SLIMEr formalism (PR #112); units in mg/gDWh
- 1-phosphatidyl-1D-myo-inositol (1-16:0, 2-18:1) → 0.837082 1-phosphatidyl-1D-myo-inositol backbone + 0.256429 C16:0 chain + 0.282467 C18:1 chain in the cytoplasm. 1-phosphatidyl-1D-myo-inositol (1-16:0, 2-18:1) [cytoplasm] SLIME rxn, no gene assigned. pseudo-reaction part of the SLIMEr formalism (PR #112); units in mg/gDWh
- 1-phosphatidyl-1D-myo-inositol (1-16:1, 2-18:1) → 0.835066 1-phosphatidyl-1D-myo-inositol backbone + 0.254413 C16:1 chain + 0.282467 C18:1 chain in the cytoplasm. 1-phosphatidyl-1D-myo-inositol (1-16:1, 2-18:1) [cytoplasm] SLIME rxn, no gene assigned. pseudo-reaction part of the SLIMEr formalism (PR #112); units in mg/gDWh
- 1-phosphatidyl-1D-myo-inositol (1-18:0, 2-18:1) → 0.865136 1-phosphatidyl-1D-myo-inositol backbone + 0.284483 C18:0 chain + 0.282467 C18:1 chain in the cytoplasm. 1-phosphatidyl-1D-myo-inositol (1-18:0, 2-18:1) [cytoplasm] SLIME rxn, no gene assigned. pseudo-reaction part of the SLIMEr formalism (PR #112); units in mg/gDWh
- 1-phosphatidyl-1D-myo-inositol (1-18:1, 2-18:1) → 0.86312 1-phosphatidyl-1D-myo-inositol backbone + 0.564934 C18:1 chain in the cytoplasm. 1-phosphatidyl-1D-myo-inositol (1-18:1, 2-18:1) [cytoplasm] SLIME rxn, no gene assigned. pseudo-reaction part of the SLIMEr formalism (PR #112); units in mg/gDWh
- ergosteryl palmitoleate → 0.633054 ergosterol ester backbone + 0.254413 C16:1 chain in the cytoplasm. ergosteryl palmitoleate [endoplasmic reticulum membrane] SLIME rxn, no gene assigned. pseudo-reaction part of the SLIMEr formalism (PR #112); units in mg/gDWh
- ergosteryl oleate → 0.661108 ergosterol ester backbone + 0.282467 C18:1 chain in the cytoplasm. ergosteryl oleate [endoplasmic reticulum membrane] SLIME rxn, no gene assigned. pseudo-reaction part of the SLIMEr formalism (PR #112); units in mg/gDWh
- palmitate → 0.255421 fatty acid backbone + 0.256429 C16:0 chain in the cytoplasm. palmitate [cytoplasm] SLIME rxn, no gene assigned. pseudo-reaction part of the SLIMEr formalism (PR #112); units in mg/gDWh
- palmitoleate → 0.253405 fatty acid backbone + 0.254413 C16:1 chain in the cytoplasm. palmitoleate [cytoplasm] SLIME rxn, no gene assigned. pseudo-reaction part of the SLIMEr formalism (PR #112); units in mg/gDWh
- stearate → 0.283475 fatty acid backbone + 0.284483 C18:0 chain in the cytoplasm. stearate [cytoplasm] SLIME rxn, no gene assigned. pseudo-reaction part of the SLIMEr formalism (PR #112); units in mg/gDWh
- oleate → 0.281459 fatty acid backbone + 0.282467 C18:1 chain in the cytoplasm. oleate [cytoplasm] SLIME rxn, no gene assigned. pseudo-reaction part of the SLIMEr formalism (PR #112); units in mg/gDWh
- phosphatidyl-L-serine (1-16:0, 2-16:1) → 0.733964 phosphatidyl-L-serine backbone + 0.256429 C16:0 chain + 0.254413 C16:1 chain in the cytoplasm. phosphatidyl-L-serine (1-16:0, 2-16:1) [endoplasmic reticulum membrane] SLIME rxn, no gene assigned. pseudo-reaction part of the SLIMEr formalism (PR #112); units in mg/gDWh
- phosphatidyl-L-serine (1-16:1, 2-16:1) → 0.731948 phosphatidyl-L-serine backbone + 0.508826 C16:1 chain in the cytoplasm. phosphatidyl-L-serine (1-16:1, 2-16:1) [endoplasmic reticulum membrane] SLIME rxn, no gene assigned. pseudo-reaction part of the SLIMEr formalism (PR #112); units in mg/gDWh
- phosphatidyl-L-serine (1-18:0, 2-16:1) → 0.762018 phosphatidyl-L-serine backbone + 0.254413 C16:1 chain + 0.284483 C18:0 chain in the cytoplasm. phosphatidyl-L-serine (1-18:0, 2-16:1) [endoplasmic reticulum membrane] SLIME rxn, no gene assigned. pseudo-reaction part of the SLIMEr formalism (PR #112); units in mg/gDWh
- phosphatidyl-L-serine (1-18:1, 2-16:1) → 0.760002 phosphatidyl-L-serine backbone + 0.254413 C16:1 chain + 0.282467 C18:1 chain in the cytoplasm. phosphatidyl-L-serine (1-18:1, 2-16:1) [endoplasmic reticulum membrane] SLIME rxn, no gene assigned. pseudo-reaction part of the SLIMEr formalism (PR #112); units in mg/gDWh
- phosphatidyl-L-serine (1-16:0, 2-18:1) → 0.762018 phosphatidyl-L-serine backbone + 0.256429 C16:0 chain + 0.282467 C18:1 chain in the cytoplasm. phosphatidyl-L-serine (1-16:0, 2-18:1) [endoplasmic reticulum membrane] SLIME rxn, no gene assigned. pseudo-reaction part of the SLIMEr formalism (PR #112); units in mg/gDWh
- phosphatidyl-L-serine (1-16:1, 2-18:1) → 0.760002 phosphatidyl-L-serine backbone + 0.254413 C16:1 chain + 0.282467 C18:1 chain in the cytoplasm. phosphatidyl-L-serine (1-16:1, 2-18:1) [endoplasmic reticulum membrane] SLIME rxn, no gene assigned. pseudo-reaction part of the SLIMEr formalism (PR #112); units in mg/gDWh
- phosphatidyl-L-serine (1-18:0, 2-18:1) → 0.790072 phosphatidyl-L-serine backbone + 0.284483 C18:0 chain + 0.282467 C18:1 chain in the cytoplasm. phosphatidyl-L-serine (1-18:0, 2-18:1) [endoplasmic reticulum membrane] SLIME rxn, no gene assigned. pseudo-reaction part of the SLIMEr formalism (PR #112); units in mg/gDWh
- phosphatidyl-L-serine (1-18:1, 2-18:1) → 0.788056 phosphatidyl-L-serine backbone + 0.564934 C18:1 chain in the cytoplasm. phosphatidyl-L-serine (1-18:1, 2-18:1) [endoplasmic reticulum membrane] SLIME rxn, no gene assigned. pseudo-reaction part of the SLIMEr formalism (PR #112); units in mg/gDWh
- phosphatidylcholine (1-16:0, 2-16:1) → 0.732035 phosphatidylcholine backbone + 0.256429 C16:0 chain + 0.254413 C16:1 chain in the cytoplasm. phosphatidylcholine (1-16:0, 2-16:1) [endoplasmic reticulum membrane] SLIME rxn, no gene assigned. pseudo-reaction part of the SLIMEr formalism (PR #112); units in mg/gDWh
- phosphatidylcholine (1-16:1, 2-16:1) → 0.730019 phosphatidylcholine backbone + 0.508826 C16:1 chain in the cytoplasm. phosphatidylcholine (1-16:1, 2-16:1) [endoplasmic reticulum membrane] SLIME rxn, no gene assigned. pseudo-reaction part of the SLIMEr formalism (PR #112); units in mg/gDWh
- phosphatidylcholine (1-18:0, 2-16:1) → 0.744089 phosphatidylcholine backbone + 0.254413 C16:1 chain + 0.284483 C18:0 chain in the cytoplasm. phosphatidylcholine (1-18:0, 2-16:1) [endoplasmic reticulum membrane] SLIME rxn, no gene assigned. pseudo-reaction part of the SLIMEr formalism (PR #112); units in mg/gDWh
- phosphatidylcholine (1-18:1, 2-16:1) → 0.742074 phosphatidylcholine backbone + 0.254413 C16:1 chain + 0.282467 C18:1 chain in the cytoplasm. phosphatidylcholine (1-18:1, 2-16:1) [endoplasmic reticulum membrane] SLIME rxn, no gene assigned. pseudo-reaction part of the SLIMEr formalism (PR #112); units in mg/gDWh
- phosphatidylcholine (1-16:0, 2-18:1) → 0.760089 phosphatidylcholine backbone + 0.256429 C16:0 chain + 0.282467 C18:1 chain in the cytoplasm. phosphatidylcholine (1-16:0, 2-18:1) [endoplasmic reticulum membrane] SLIME rxn, no gene assigned. pseudo-reaction part of the SLIMEr formalism (PR #112); units in mg/gDWh
- phosphatidylcholine (1-16:1, 2-18:1) → 0.758073 phosphatidylcholine backbone + 0.254413 C16:1 chain + 0.282467 C18:1 chain in the cytoplasm. phosphatidylcholine (1-16:1, 2-18:1) [endoplasmic reticulum membrane] SLIME rxn, no gene assigned. pseudo-reaction part of the SLIMEr formalism (PR #112); units in mg/gDWh
- phosphatidylcholine (1-18:0, 2-18:1) → 0.772143 phosphatidylcholine backbone + 0.284483 C18:0 chain + 0.282467 C18:1 chain in the cytoplasm. phosphatidylcholine (1-18:0, 2-18:1) [endoplasmic reticulum membrane] SLIME rxn, no gene assigned. pseudo-reaction part of the SLIMEr formalism (PR #112); units in mg/gDWh
- phosphatidylcholine (1-18:1, 2-18:1) → 0.770127 phosphatidylcholine backbone + 0.564934 C18:1 chain in the cytoplasm. phosphatidylcholine (1-18:1, 2-18:1) [endoplasmic reticulum membrane] SLIME rxn, no gene assigned. pseudo-reaction part of the SLIMEr formalism (PR #112); units in mg/gDWh
- phosphatidylethanolamine (1-16:0, 2-16:1) → 0.689954 phosphatidylethanolamine backbone + 0.256429 C16:0 chain + 0.254413 C16:1 chain in the cytoplasm. phosphatidylethanolamine (1-16:0, 2-16:1) [endoplasmic reticulum membrane] SLIME rxn, no gene assigned. pseudo-reaction part of the SLIMEr formalism (PR #112); units in mg/gDWh
- phosphatidylethanolamine (1-16:1, 2-16:1) → 0.687939 phosphatidylethanolamine backbone + 0.508826 C16:1 chain in the cytoplasm. phosphatidylethanolamine (1-16:1, 2-16:1) [endoplasmic reticulum membrane] SLIME rxn, no gene assigned. pseudo-reaction part of the SLIMEr formalism (PR #112); units in mg/gDWh
- phosphatidylethanolamine (1-18:0, 2-16:1) → 0.718008 phosphatidylethanolamine backbone + 0.254413 C16:1 chain + 0.284483 C18:0 chain in the cytoplasm. phosphatidylethanolamine (1-18:0, 2-16:1) [endoplasmic reticulum membrane] SLIME rxn, no gene assigned. pseudo-reaction part of the SLIMEr formalism (PR #112); units in mg/gDWh
- phosphatidylethanolamine (1-18:1, 2-16:1) → 0.715992 phosphatidylethanolamine backbone + 0.254413 C16:1 chain + 0.282467 C18:1 chain in the cytoplasm. phosphatidylethanolamine (1-18:1, 2-16:1) [endoplasmic reticulum membrane] SLIME rxn, no gene assigned. pseudo-reaction part of the SLIMEr formalism (PR #112); units in mg/gDWh
- phosphatidylethanolamine (1-16:0, 2-18:1) → 0.718008 phosphatidylethanolamine backbone + 0.256429 C16:0 chain + 0.282467 C18:1 chain in the cytoplasm. phosphatidylethanolamine (1-16:0, 2-18:1) [endoplasmic reticulum membrane] SLIME rxn, no gene assigned. pseudo-reaction part of the SLIMEr formalism (PR #112); units in mg/gDWh
- phosphatidylethanolamine (1-16:1, 2-18:1) → 0.715992 phosphatidylethanolamine backbone + 0.254413 C16:1 chain + 0.282467 C18:1 chain in the cytoplasm. phosphatidylethanolamine (1-16:1, 2-18:1) [endoplasmic reticulum membrane] SLIME rxn, no gene assigned. pseudo-reaction part of the SLIMEr formalism (PR #112); units in mg/gDWh
- phosphatidylethanolamine (1-18:0, 2-18:1) → 0.746062 phosphatidylethanolamine backbone + 0.284483 C18:0 chain + 0.282467 C18:1 chain in the cytoplasm. phosphatidylethanolamine (1-18:0, 2-18:1) [endoplasmic reticulum membrane] SLIME rxn, no gene assigned. pseudo-reaction part of the SLIMEr formalism (PR #112); units in mg/gDWh
- phosphatidylethanolamine (1-18:1, 2-18:1) → 0.744046 phosphatidylethanolamine backbone + 0.564934 C18:1 chain in the cytoplasm. phosphatidylethanolamine (1-18:1, 2-18:1) [endoplasmic reticulum membrane] SLIME rxn, no gene assigned. pseudo-reaction part of the SLIMEr formalism (PR #112); units in mg/gDWh
- triglyceride (1-16:0, 2-16:1, 3-16:0) → 0.80532 triglyceride backbone + 0.512858 C16:0 chain + 0.254413 C16:1 chain in the cytoplasm. triglyceride (1-16:0, 2-16:1, 3-16:0) [endoplasmic reticulum membrane] SLIME rxn, no gene assigned. pseudo-reaction part of the SLIMEr formalism (PR #112); units in mg/gDWh
- triglyceride (1-16:0, 2-18:1, 3-16:0) → 0.833373 triglyceride backbone + 0.512858 C16:0 chain + 0.282467 C18:1 chain in the cytoplasm. triglyceride (1-16:0, 2-18:1, 3-16:0) [endoplasmic reticulum membrane] SLIME rxn, no gene assigned. pseudo-reaction part of the SLIMEr formalism (PR #112); units in mg/gDWh
- triglyceride (1-16:1, 2-16:1, 3-16:0) → 0.803304 triglyceride backbone + 0.256429 C16:0 chain + 0.508826 C16:1 chain in the cytoplasm. triglyceride (1-16:1, 2-16:1, 3-16:0) [endoplasmic reticulum membrane] SLIME rxn, no gene assigned. pseudo-reaction part of the SLIMEr formalism (PR #112); units in mg/gDWh
- triglyceride (1-16:1, 2-18:1, 3-16:0) → 0.831358 triglyceride backbone + 0.256429 C16:0 chain + 0.254413 C16:1 chain + 0.282467 C18:1 chain in the cytoplasm. triglyceride (1-16:1, 2-18:1, 3-16:0) [endoplasmic reticulum membrane] SLIME rxn, no gene assigned. pseudo-reaction part of the SLIMEr formalism (PR #112); units in mg/gDWh
- triglyceride (1-18:0, 2-16:1, 3-16:0) → 0.833373 triglyceride backbone + 0.256429 C16:0 chain + 0.254413 C16:1 chain + 0.284483 C18:0 chain in the cytoplasm. triglyceride (1-18:0, 2-16:1, 3-16:0) [endoplasmic reticulum membrane] SLIME rxn, no gene assigned. pseudo-reaction part of the SLIMEr formalism (PR #112); units in mg/gDWh
- triglyceride (1-18:0, 2-18:1, 3-16:0) → 0.861427 triglyceride backbone + 0.256429 C16:0 chain + 0.284483 C18:0 chain + 0.282467 C18:1 chain in the cytoplasm. triglyceride (1-18:0, 2-18:1, 3-16:0) [endoplasmic reticulum membrane] SLIME rxn, no gene assigned. pseudo-reaction part of the SLIMEr formalism (PR #112); units in mg/gDWh
- triglyceride (1-18:1, 2-16:1, 3-16:0) → 0.831358 triglyceride backbone + 0.256429 C16:0 chain + 0.254413 C16:1 chain + 0.282467 C18:1 chain in the cytoplasm. triglyceride (1-18:1, 2-16:1, 3-16:0) [endoplasmic reticulum membrane] SLIME rxn, no gene assigned. pseudo-reaction part of the SLIMEr formalism (PR #112); units in mg/gDWh
- triglyceride (1-18:1, 2-18:1, 3-16:0) → 0.859411 triglyceride backbone + 0.256429 C16:0 chain + 0.564934 C18:1 chain in the cytoplasm. triglyceride (1-18:1, 2-18:1, 3-16:0) [endoplasmic reticulum membrane] SLIME rxn, no gene assigned. pseudo-reaction part of the SLIMEr formalism (PR #112); units in mg/gDWh
- triglyceride (1-16:0, 2-16:1, 3-16:1) → 0.803304 triglyceride backbone + 0.256429 C16:0 chain + 0.508826 C16:1 chain in the cytoplasm. triglyceride (1-16:0, 2-16:1, 3-16:1) [endoplasmic reticulum membrane] SLIME rxn, no gene assigned. pseudo-reaction part of the SLIMEr formalism (PR #112); units in mg/gDWh
- triglyceride (1-16:0, 2-18:1, 3-16:1) → 0.831358 triglyceride backbone + 0.256429 C16:0 chain + 0.254413 C16:1 chain + 0.282467 C18:1 chain in the cytoplasm. triglyceride (1-16:0, 2-18:1, 3-16:1) [endoplasmic reticulum membrane] SLIME rxn, no gene assigned. pseudo-reaction part of the SLIMEr formalism (PR #112); units in mg/gDWh
- triglyceride (1-16:1, 2-16:1, 3-16:1) → 0.801288 triglyceride backbone + 0.763239 C16:1 chain in the cytoplasm. triglyceride (1-16:1, 2-16:1, 3-16:1) [endoplasmic reticulum membrane] SLIME rxn, no gene assigned. pseudo-reaction part of the SLIMEr formalism (PR #112); units in mg/gDWh
- triglyceride (1-16:1, 2-18:1, 3-16:1) → 0.829342 triglyceride backbone + 0.508826 C16:1 chain + 0.282467 C18:1 chain in the cytoplasm. triglyceride (1-16:1, 2-18:1, 3-16:1) [endoplasmic reticulum membrane] SLIME rxn, no gene assigned. pseudo-reaction part of the SLIMEr formalism (PR #112); units in mg/gDWh
- triglyceride (1-18:0, 2-16:1, 3-16:1) → 0.831358 triglyceride backbone + 0.508826 C16:1 chain + 0.284483 C18:0 chain in the cytoplasm. triglyceride (1-18:0, 2-16:1, 3-16:1) [endoplasmic reticulum membrane] SLIME rxn, no gene assigned. pseudo-reaction part of the SLIMEr formalism (PR #112); units in mg/gDWh
- triglyceride (1-18:0, 2-18:1, 3-16:1) → 0.859411 triglyceride backbone + 0.254413 C16:1 chain + 0.284483 C18:0 chain + 0.282467 C18:1 chain in the cytoplasm. triglyceride (1-18:0, 2-18:1, 3-16:1) [endoplasmic reticulum membrane] SLIME rxn, no gene assigned. pseudo-reaction part of the SLIMEr formalism (PR #112); units in mg/gDWh
- triglyceride (1-18:1, 2-16:1, 3-16:1) → 0.829342 triglyceride backbone + 0.508826 C16:1 chain + 0.282467 C18:1 chain in the cytoplasm. triglyceride (1-18:1, 2-16:1, 3-16:1) [endoplasmic reticulum membrane] SLIME rxn, no gene assigned. pseudo-reaction part of the SLIMEr formalism (PR #112); units in mg/gDWh
- triglyceride (1-18:1, 2-18:1, 3-16:1) → 0.857395 triglyceride backbone + 0.254413 C16:1 chain + 0.564934 C18:1 chain in the cytoplasm. triglyceride (1-18:1, 2-18:1, 3-16:1) [endoplasmic reticulum membrane] SLIME rxn, no gene assigned. pseudo-reaction part of the SLIMEr formalism (PR #112); units in mg/gDWh
- triglyceride (1-16:0, 2-16:1, 3-18:0) → 0.833373 triglyceride backbone + 0.256429 C16:0 chain + 0.254413 C16:1 chain + 0.284483 C18:0 chain in the cytoplasm. triglyceride (1-16:0, 2-16:1, 3-18:0) [endoplasmic reticulum membrane] SLIME rxn, no gene assigned. pseudo-reaction part of the SLIMEr formalism (PR #112); units in mg/gDWh
- triglyceride (1-16:0, 2-18:1, 3-18:0) → 0.861427 triglyceride backbone + 0.256429 C16:0 chain + 0.284483 C18:0 chain + 0.282467 C18:1 chain in the cytoplasm. triglyceride (1-16:0, 2-18:1, 3-18:0) [endoplasmic reticulum membrane] SLIME rxn, no gene assigned. pseudo-reaction part of the SLIMEr formalism (PR #112); units in mg/gDWh
- triglyceride (1-16:1, 2-16:1, 3-18:0) → 0.831358 triglyceride backbone + 0.508826 C16:1 chain + 0.284483 C18:0 chain in the cytoplasm. triglyceride (1-16:1, 2-16:1, 3-18:0) [endoplasmic reticulum membrane] SLIME rxn, no gene assigned. pseudo-reaction part of the SLIMEr formalism (PR #112); units in mg/gDWh
- triglyceride (1-16:1, 2-18:1, 3-18:0) → 0.859411 triglyceride backbone + 0.254413 C16:1 chain + 0.284483 C18:0 chain + 0.282467 C18:1 chain in the cytoplasm. triglyceride (1-16:1, 2-18:1, 3-18:0) [endoplasmic reticulum membrane] SLIME rxn, no gene assigned. pseudo-reaction part of the SLIMEr formalism (PR #112); units in mg/gDWh
- triglyceride (1-18:0, 2-16:1, 3-18:0) → 0.861427 triglyceride backbone + 0.254413 C16:1 chain + 0.568965 C18:0 chain in the cytoplasm. triglyceride (1-18:0, 2-16:1, 3-18:0) [endoplasmic reticulum membrane] SLIME rxn, no gene assigned. pseudo-reaction part of the SLIMEr formalism (PR #112); units in mg/gDWh
- triglyceride (1-18:0, 2-18:1, 3-18:0) → 0.889481 triglyceride backbone + 0.568965 C18:0 chain + 0.282467 C18:1 chain in the cytoplasm. triglyceride (1-18:0, 2-18:1, 3-18:0) [endoplasmic reticulum membrane] SLIME rxn, no gene assigned. pseudo-reaction part of the SLIMEr formalism (PR #112); units in mg/gDWh
- triglyceride (1-18:1, 2-16:1, 3-18:0) → 0.859411 triglyceride backbone + 0.254413 C16:1 chain + 0.284483 C18:0 chain + 0.282467 C18:1 chain in the cytoplasm. triglyceride (1-18:1, 2-16:1, 3-18:0) [endoplasmic reticulum membrane] SLIME rxn, no gene assigned. pseudo-reaction part of the SLIMEr formalism (PR #112); units in mg/gDWh